One subsystem of AGORA 1.03 Bifidobacterium animalis lactis AD011, a genome-scale metabolic model of Bifidobacterium animalis lactis AD011: 28 reactions and 14 genes.

- Acetyl-CoA + D-Glucosamine 1-phosphate -> N-Acetyl-D-glucosamine 1-phosphate + CoA + H+ in the cytosol. glucosamine-1-phosphate N-acetyltransferase (EC 2.3.1.157, 2.3.1.4), encoded by 442563.3.peg.1331.
- ATP + Ammonium + Undecaprenyl-diphospho-N-acetylmuramoyl-(N-acetylglucosamine)-L-alanyl-D-glutamyl-L-lysyl-D-alanyl-D-alanine -> ADP + H+ + phosphate + Undecaprenyl-diphospho-N-acetylmuramoyl-(N-acetylglucosamine)-L-alanyl-D-glutaminyl-L-lysyl-D-alanyl-D-alanine in the cytosol. glutamine synthetase (uaaAgld) (EC 6.3.1.2), encoded by 442563.3.peg.1287 or 442563.3.peg.826.
- D-Glucosamine 1-phosphate <-> D-Glucosamine 6-phosphate in the cytosol. phosphoglucosamine mutase (EC 5.4.2.10), encoded by 442563.3.peg.556.
- dTDP-4-dehydro-6-deoxy-alpha-D-glucose(2-) -> dTDP-4-dehydro-6-deoxy-L-mannose(2-) in the cytosol. DTDP-4-Dehydrorhamnose 3, 5-Epimerase (EC 5.1.3.13), encoded by 442563.3.peg.610.
- Myristoyllipoteichoic acid (n=24), linked, unsubstituted + 24 UDP-N-acetyl-alpha-D-glucosamine(2-) <-> 24 H+ + Myristoyllipoteichoic acid (n=24), linked, N-acetyl-D-glucosamine + 24 UDP in the cytosol. myristoyl-lipoteichoic acid synthesis (n=24), linked, N-acetylglucosamine substituted, encoded by 442563.3.peg.1104.
- Palmitoyllipoteichoic acid (n=24), linked, unsubstituted + 24 UDP-N-acetyl-alpha-D-glucosamine(2-) <-> 24 H+ + Palmitoyllipoteichoic acid (n=24), linked, N-acetyl-D-glucosamine + 24 UDP in the cytosol. palmitoyl-lipoteichoic acid synthesis (n=24), linked, N-acetylglucosamine substituted, encoded by 442563.3.peg.1104.
- Stearoyllipoteichoic acid (n=24), linked, unsubstituted + 24 UDP-N-acetyl-alpha-D-glucosamine(2-) <-> 24 H+ + Stearoyllipoteichoic acid (n=24), linked, N-acetyl-D-glucosamine + 24 UDP in the cytosol. stearoyl-lipoteichoic acid synthesis (n=24), linked, N-acetylglucosamine substituted, encoded by 442563.3.peg.1104.
- Anteisopentadecanoyllipoteichoic acid (n=24), linked, unsubstituted + 24 UDP-N-acetyl-alpha-D-glucosamine(2-) <-> Anteisopentadecanoyllipoteichoic acid (n=24), linked, N-acetyl-D-glucosamine + 24 H+ + 24 UDP in the cytosol. anteisopentadecanoyl-lipoteichoic acid synthesis (n=24), linked, N-acetylglucosamine substituted, encoded by 442563.3.peg.1104.
- Anteisoheptadecanoyllipoteichoic acid (n=24), linked, unsubstituted + 24 UDP-N-acetyl-alpha-D-glucosamine(2-) <-> Anteisoheptadecanoyllipoteichoic acid (n=24), linked, N-acetyl-D-glucosamine + 24 H+ + 24 UDP in the cytosol. anteisoheptadecanoyl-lipoteichoic acid synthesis (n=24), linked, N-acetylglucosamine substituted, encoded by 442563.3.peg.1104.
- Isotetradecanoyllipoteichoic acid (n=24), linked, unsubstituted + 24 UDP-N-acetyl-alpha-D-glucosamine(2-) <-> 24 H+ + Isotetradecanoyllipoteichoic acid (n=24), linked, N-acetyl-D-glucosamine + 24 UDP in the cytosol. isotetradecanoyl-lipoteichoic acid synthesis (n=24), linked, N-acetylglucosamine substituted, encoded by 442563.3.peg.1104.
- Isopentadecanoyllipoteichoic acid (n=24), linked, unsubstituted + 24 UDP-N-acetyl-alpha-D-glucosamine(2-) <-> 24 H+ + Isopentadecanoyllipoteichoic acid (n=24), linked, N-acetyl-D-glucosamine + 24 UDP in the cytosol. isopentadecanoyl-lipoteichoic acid synthesis (n=24), linked, N-acetylglucosamine substituted, encoded by 442563.3.peg.1104.
- Isohexadecanoyllipoteichoic acid (n=24), linked, unsubstituted + 24 UDP-N-acetyl-alpha-D-glucosamine(2-) <-> 24 H+ + Isohexadecanoyllipoteichoic acid (n=24), linked, N-acetyl-D-glucosamine + 24 UDP in the cytosol. isohexadecanoyl-lipoteichoic acid synthesis (n=24), linked, N-acetylglucosamine substituted, encoded by 442563.3.peg.1104.
- Isoheptadecanoyllipoteichoic acid (n=24), linked, unsubstituted + 24 UDP-N-acetyl-alpha-D-glucosamine(2-) <-> 24 H+ + Isoheptadecanoyllipoteichoic acid (n=24), linked, N-acetyl-D-glucosamine + 24 UDP in the cytosol. isoheptadecanoyl-lipoteichoic acid synthesis (n=24), linked, N-acetylglucosamine substituted, encoded by 442563.3.peg.1104.
- H+ + NADPH + UDP-N-acetyl-3-O-(1-carboxyvinyl)-D-glucosamine -> NADP+ + UDP-N-acetylmuramate in the cytosol. UDP-N-acetylenolpyruvoylglucosamine reductase (EC 1.3.1.98), encoded by 442563.3.peg.367.
- L-alanine + ATP + UDP-N-acetylmuramate -> ADP + H+ + phosphate + UDP-N-acetylmuramoyl-L-alanine in the cytosol. UDP-N-acetylmuramoyl-L-alanine synthetase (EC 6.3.2.8), encoded by 442563.3.peg.805.
- ATP + D-Glutamate + UDP-N-acetylmuramoyl-L-alanine -> ADP + H+ + phosphate + UDP-N-acetylmuramoyl-L-alanyl-D-glutamate in the cytosol. UDP-N-acetylmuramoyl-L-alanyl-D-glutamate synthetase (EC 6.3.2.9), encoded by 442563.3.peg.808.
- meso-2,6-Diaminoheptanedioate + ATP + UDP-N-acetylmuramoyl-L-alanyl-D-glutamate -> ADP + H+ + phosphate + UDP-N-acetylmuramoyl-L-alanyl-D-gamma-glutamyl-meso-2,6-diaminopimelate in the cytosol. UDP-N-acetylmuramoyl-L-alanyl-D-glutamyl-meso-2,6-diaminopimelate synthetase (EC 6.3.2.13), no gene assigned.
- D-Alanyl-D-alanine + ATP + UDP-N-acetylmuramoyl-L-alanyl-D-gamma-glutamyl-meso-2,6-diaminopimelate -> ADP + H+ + phosphate + UDP-N-acetylmuramoyl-L-alanyl-D-glutamyl-meso-2,6-diaminopimeloyl-D-alanyl-D-alanine in the cytosol. UDP-N-acetylmuramoyl-L-alanyl-D-glutamyl-meso-2,6-diaminopimeloyl-D-alanyl-D-alanine synthetase (EC 6.3.2.10), encoded by 442563.3.peg.810.
- Undecaprenyl phosphate + UDP-N-acetylmuramoyl-L-alanyl-D-glutamyl-meso-2,6-diaminopimeloyl-D-alanyl-D-alanine -> Undecaprenyl-diphospho-N-acetylmuramoyl-L-alanyl-D-glutamyl-meso-2,6-diaminopimeloyl-D-alanyl-D-alanine + UMP in the cytosol. phospho-N-acetylmuramoyl-pentapeptide-transferase (meso-2,6-diaminopimelate) (EC 2.7.8.13), encoded by 442563.3.peg.809.
- UDP-N-acetyl-alpha-D-glucosamine(2-) + Undecaprenyl-diphospho-N-acetylmuramoyl-L-alanyl-D-glutamyl-meso-2,6-diaminopimeloyl-D-alanyl-D-alanine -> H+ + Undecaprenyl-diphospho-N-acetylmuramoyl-(N-acetylglucosamine)-L-ala-D-glu-meso-2,6-diaminopimeloyl-D-ala-D-ala + UDP in the cytosol. UDP-N-acetylglucosamine-N-acetylmuramyl-(pentapeptide)pyrophosphoryl-undecaprenol N-acetylglucosamine transferase (EC 2.4.1.227), encoded by 442563.3.peg.806.
- ATP + Ammonium + Undecaprenyl-diphospho-N-acetylmuramoyl-(N-acetylglucosamine)-L-ala-D-glu-meso-2,6-diaminopimeloyl-D-ala-D-ala -> ADP + H+ + phosphate + Undecaprenyl-diphospho-N-acetylmuramoyl-(N-acetylglucosamine)-L-alanyl-D-glutaminyl-meso-2,6-diaminopimeloyl-D-alanyl-D-alanine in the cytosol. glutamine synthetase (uaagmda) (EC 6.3.1.2), encoded by 442563.3.peg.1287 or 442563.3.peg.826.
- Peptidoglycan polymer (n-1 subunits) + H+ + Undecaprenyl-diphospho-N-acetylmuramoyl-(N-acetylglucosamine)-L-ala-D-glu-meso-2,6-diaminopimeloyl-D-ala-D-ala -> Peptidoglycan polymer (n subunits) + CO2 + Undecaprenyl diphosphate in the cytosol. Peptidoglycan subunit synthesis, encoded by 442563.3.peg.219.
- H2O + Undecaprenyl diphosphate -> H+ + phosphate + Undecaprenyl phosphate in the cytosol. undecaprenyl-diphosphatase, encoded by 442563.3.peg.1414.
- UDP-N-acetyl-alpha-D-glucosamine(2-) + Undecaprenyl phosphate -> UMP + Undecaprenyl diphospho N-acetyl-glucosamine in the cytosol. UDP-N-acetylglucosamine:undecaprenylphosphate N-acetylglucosamine -1-phosphate transferase, encoded by 442563.3.peg.1104.
- UDP-N-acetylmuramoyl-L-alanyl-gamma-D-glutamyl-L-lysyl-D-alanyl-D-alanine + Undecaprenyl phosphate -> Undecaprenyl-diphospho-N-acetylmuramoyl-L-alanyl-gamma-D-glutamyl-L-lysyl-D-alanyl-D-alanine + UMP in the cytosol. phospho-N-acetylmuramoyl-pentapeptide-transferase (gamma-glutamate) (EC 2.7.8.13), encoded by 442563.3.peg.809.
- Undecaprenyl-diphospho-N-acetylmuramoyl-L-alanyl-gamma-D-glutamyl-L-lysyl-D-alanyl-D-alanine + UDP-N-acetyl-alpha-D-glucosamine(2-) -> H+ + Undecaprenyl-diphospho-N-acetylmuramoyl-(N-acetylglucosamine)-L-alanyl-gamma-D-glutamyl-L-lysyl-D-alanyl-D-alanine + UDP in the cytosol. UDP-N-acetylglucosamine-N-acetylmuramyl-(pentapeptide)pyrophosphoryl-undecaprenol N-acetylglucosamine transferase (EC 2.4.1.227), encoded by 442563.3.peg.806.
- ATP + Ammonium + Undecaprenyl-diphospho-N-acetylmuramoyl-(N-acetylglucosamine)-L-alanyl-gamma-D-glutamyl-L-lysyl-D-alanyl-D-alanine -> ADP + H+ + phosphate + Undecaprenyl-diphospho-N-acetylmuramoyl-(N-acetylglucosamine)-L-alanyl-D-isoglutaminyl-L-lysyl-D-alanyl-D-alanine in the cytosol. glutamine synthetase (uaaGgla) (EC 6.3.1.2, 6.3.5.-), encoded by 442563.3.peg.1287 or 442563.3.peg.826.
- Farnesyl diphosphate + 8 Isopentenyl diphosphate -> 8 Diphosphate + Undecaprenyl diphosphate in the cytosol. Undecaprenyl diphosphate synthase (EC 2.5.1, 2.5.1.31, 2.5.1.), no gene assigned.

Genes: 442563.3.peg.1104, 442563.3.peg.1331, 442563.3.peg.1287, 442563.3.peg.826, 442563.3.peg.809, 442563.3.peg.219, 442563.3.peg.556, 442563.3.peg.610, 442563.3.peg.806, 442563.3.peg.808, 442563.3.peg.805, 442563.3.peg.367, 442563.3.peg.1414, 442563.3.peg.810

Subsystem: Cell wall biosynthesis